Pathway: Biosynthesis of cofactors - Pseudomonas sp. NS1(2017) (part 1 of 2)
KEGG pathway psns01240
Organism: Pseudomonas sp. NS1(2017) (Prokaryotes > Bacteria > other Gammaproteobacteria > Pseudomonas)
Genes are placed on KEGG's reference pathway by orthology. The organism may not use every step.
Only part of this genome's gene assignments is listed here.
Class: Pathway map

Cobalamin biosynthesis, cobyrinate a,c-diamide => cobalamin (module M00122, complete in this genome):
Step 1: Cob(II)yrinate a,c diamide => Adenosyl cobyrinate a,c diamide. 2 ATP + 2 Cob(II)yrinate a,c diamide + [Reduced NADPH---hemoprotein reductase] <=> 2 Triphosphate + 2 Adenosyl cobyrinate a,c diamide + [Oxidized NADPH---hemoprotein reductase] (R12184, EC 2.5.1.17). Catalysed by cob(I)alamin adenosyltransferase: CI807_30890; cob(I)alamin adenosyltransferase: cobO (CI807_28570).
Step 2: Adenosyl cobyrinate a,c diamide => Adenosyl cobyrinate hexaamide. Adenosyl cobyrinate a,c diamide + 4 L-Glutamine + 4 ATP + 4 H2O <=> Adenosyl cobyrinate hexaamide + 4 L-Glutamate + 4 Orthophosphate + 4 ADP (R05225, EC 6.3.5.10). Catalysed by adenosylcobyric acid synthase: CI807_28545.
Step 3: Adenosyl cobyrinate hexaamide => Adenosyl cobinamide. ATP + Adenosyl cobyrinate hexaamide + (R)-1-Aminopropan-2-ol <=> ADP + Orthophosphate + Adenosyl cobinamide (R07302, EC 6.3.1.10). Catalysed by adenosylcobinamide-phosphate synthase: CI807_28555.
Step 4: Adenosyl cobinamide => Adenosyl cobinamide phosphate. Adenosyl cobinamide + ATP <=> Adenosyl cobinamide phosphate + ADP (R05221, EC 2.7.1.156). Catalysed by adenosylcobinamide kinase / adenosylcobinamide-phosphate guanylyltransferase: CI807_28540. Alternatively: Adenosyl cobinamide + GTP <=> Adenosyl cobinamide phosphate + GDP (R06558, EC 2.7.1.156). Catalysed by adenosylcobinamide kinase / adenosylcobinamide-phosphate guanylyltransferase: CI807_28540.
Alternative to steps 3-4: Adenosyl cobyrinate hexaamide => Adenosyl cobinamide phosphate. Adenosyl cobyrinate hexaamide + D-1-Aminopropan-2-ol O-phosphate + ATP <=> Adenosyl cobinamide phosphate + ADP + Orthophosphate (R06529, EC 6.3.1.10). Catalysed by adenosylcobinamide-phosphate synthase: CI807_28555.
Step 5: Adenosyl cobinamide phosphate => Adenosine-GDP-cobinamide. Adenosyl cobinamide phosphate + GTP <=> Adenosine-GDP-cobinamide + Diphosphate (R05222, EC 2.7.7.62). Catalysed by adenosylcobinamide kinase / adenosylcobinamide-phosphate guanylyltransferase: CI807_28540.
Step 6: New starting compound: Dimethylbenzimidazole => N1-(5-Phospho-alpha-D-ribosyl)-5,6-dimethylbenzimidazole. Nicotinate D-ribonucleotide + Dimethylbenzimidazole <=> Nicotinate + N1-(5-Phospho-alpha-D-ribosyl)-5,6-dimethylbenzimidazole + H+ (R04148, EC 2.4.2.21). Catalysed by nicotinate-nucleotide--dimethylbenzimidazole phosphoribosyltransferase: cobT (CI807_28535).
Step 7: N1-(5-Phospho-alpha-D-ribosyl)-5,6-dimethylbenzimidazole => alpha-Ribazole. N1-(5-Phospho-alpha-D-ribosyl)-5,6-dimethylbenzimidazole + H2O <=> alpha-Ribazole + Orthophosphate (R04594, EC 3.1.3.73). Catalysed by alpha-ribazole phosphatase: CI807_28530.
Step 8: Adenosine-GDP-cobinamide + alpha-Ribazole => Cobamide coenzyme. Cobamide coenzyme + GMP <=> Adenosine-GDP-cobinamide + alpha-Ribazole (R05223, EC 2.7.8.26). Catalysed by adenosylcobinamide-GDP ribazoletransferase: CI807_28525.

Riboflavin biosynthesis, plants and bacteria, GTP => riboflavin/FMN/FAD (module M00125, complete in this genome):
Step 1: GTP => 2,5-Diamino-6-(5-phospho-D-ribosylamino)pyrimidin-4(3H)-one. GTP + 4 H2O <=> Formate + 2,5-Diamino-6-(5-phospho-D-ribosylamino)pyrimidin-4(3H)-one + 2 Orthophosphate (R00425, EC 3.5.4.25). Catalysed by GTP cyclohydrolase II: ribA (CI807_02780), CI807_22305; 3,4-dihydroxy 2-butanone 4-phosphate synthase / GTP cyclohydrolase II: ribB (CI807_02805).
Step 2: 2,5-Diamino-6-(5-phospho-D-ribosylamino)pyrimidin-4(3H)-one => 5-Amino-6-(5'-phosphoribosylamino)uracil. 2,5-Diamino-6-(5-phospho-D-ribosylamino)pyrimidin-4(3H)-one + H2O <=> 5-Amino-6-(5'-phosphoribosylamino)uracil + Ammonia (R03459, EC 3.5.4.26). Catalysed by diaminohydroxyphosphoribosylaminopyrimidine deaminase / 5-amino-6-(5-phosphoribosylamino)uracil reductase: ribD (CI807_02815), ribD (CI807_22320).
Step 3: 5-Amino-6-(5'-phosphoribosylamino)uracil => 5-Amino-6-(5'-phospho-D-ribitylamino)uracil. 5-Amino-6-(5'-phospho-D-ribitylamino)uracil + NADP+ <=> 5-Amino-6-(5'-phosphoribosylamino)uracil + NADPH + H+ (R03458, EC 1.1.1.193). Catalysed by diaminohydroxyphosphoribosylaminopyrimidine deaminase / 5-amino-6-(5-phosphoribosylamino)uracil reductase: ribD.
Step 4: 5-Amino-6-(5'-phospho-D-ribitylamino)uracil => 5-Amino-6-(1-D-ribitylamino)uracil. 5-Amino-6-(5'-phospho-D-ribitylamino)uracil + H2O <=> 5-Amino-6-(1-D-ribitylamino)uracil + Orthophosphate (R07280, EC 3.1.3.104). Catalysed by FMN hydrolase / 5-amino-6-(5-phospho-D-ribitylamino)uracil phosphatase: CI807_05450.
Step 5: New starting compound: D-Ribulose 5-phosphate => L-3,4-Dihydroxybutan-2-one 4-phosphate. D-Ribulose 5-phosphate <=> L-3,4-Dihydroxybutan-2-one 4-phosphate + Formate (R07281, EC 4.1.99.12). Catalysed by 3,4-dihydroxy 2-butanone 4-phosphate synthase / GTP cyclohydrolase II: ribB.
Step 6: 5-Amino-6-(1-D-ribitylamino)uracil + L-3,4-Dihydroxybutan-2-one 4-phosphate => 6,7-Dimethyl-8-(D-ribityl)lumazine. 5-Amino-6-(1-D-ribitylamino)uracil + L-3,4-Dihydroxybutan-2-one 4-phosphate <=> 6,7-Dimethyl-8-(D-ribityl)lumazine + 2 H2O + Orthophosphate (R04457, EC 2.5.1.78). Catalysed by 6,7-dimethyl-8-ribityllumazine synthase: CI807_02800, CI807_29955.
Step 7: 6,7-Dimethyl-8-(D-ribityl)lumazine => Riboflavin. 2 6,7-Dimethyl-8-(D-ribityl)lumazine <=> Riboflavin + 5-Amino-6-(1-D-ribitylamino)uracil (R00066, EC 2.5.1.9). Catalysed by riboflavin synthase: CI807_02810.
Step 8: Riboflavin => FMN. ATP + Riboflavin <=> ADP + FMN (R00549, EC 2.7.1.26). Catalysed by riboflavin kinase / FMN adenylyltransferase: ribF (CI807_10655).
Step 9: FMN => FAD. ATP + FMN <=> Diphosphate + FAD (R00161, EC 2.7.7.2). Catalysed by riboflavin kinase / FMN adenylyltransferase: ribF.

Ubiquinone biosynthesis, prokaryotes, chorismate (+ polyprenyl-PP) => ubiquinol (module M00117, complete in this genome):
Step 1: Chorismate <=> 4-Hydroxybenzoate. 4-Hydroxybenzoate + Pyruvate <=> Chorismate (R01302, EC 4.1.3.40). Catalysed by chorismate lyase: CI807_05890.
Step 2: 4-Hydroxybenzoate + all-trans-Polyprenyl diphosphate => 4-Hydroxy-3-polyprenylbenzoate. all-trans-Polyprenyl diphosphate + 4-Hydroxybenzoate <=> 4-Hydroxy-3-polyprenylbenzoate + Diphosphate (R05000, EC 2.5.1.39). Catalysed by 4-hydroxybenzoate polyprenyltransferase: CI807_05895.
Step 3: 4-Hydroxy-3-polyprenylbenzoate => 2-Polyprenylphenol. 2-Polyprenylphenol + CO2 <=> 4-Hydroxy-3-polyprenylbenzoate (R04985, EC 4.1.1.98). Catalysed by 4-hydroxy-3-polyprenylbenzoate decarboxylase: CI807_05200; flavin prenyltransferase: CI807_02615.
Step 4: 2-Polyprenylphenol => 2-Polyprenyl-6-hydroxyphenol. 2-Polyprenylphenol + NADPH + H+ + Oxygen <=> 2-Polyprenyl-6-hydroxyphenol + NADP+ + H2O (R08768, EC 1.14.13.240). Catalysed by 2-polyprenylphenol 6-hydroxylase: CI807_05095.
Step 5: 2-Polyprenyl-6-hydroxyphenol => 2-Polyprenyl-6-methoxyphenol. 2-Polyprenyl-6-hydroxyphenol + S-Adenosyl-L-methionine <=> 2-Polyprenyl-6-methoxyphenol + S-Adenosyl-L-homocysteine (R08769, EC 2.1.1.222). Catalysed by 2-polyprenyl-6-hydroxyphenyl methylase / 3-demethylubiquinone-9 3-methyltransferase: CI807_15240.
Step 6: 2-Polyprenyl-6-methoxyphenol => 2-Methoxy-6-all-trans-polyprenyl-1,4-benzoquinol. Reaction R12658.
Step 7: 2-Methoxy-6-all-trans-polyprenyl-1,4-benzoquinol => 5-Methoxy-2-methyl-3-(all-trans-polyprenyl)benzene-1,4-diol. S-Adenosyl-L-methionine + 2-Methoxy-6-all-trans-polyprenyl-1,4-benzoquinol <=> S-Adenosyl-L-homocysteine + 5-Methoxy-2-methyl-3-(all-trans-polyprenyl)benzene-1,4-diol (R09737, EC 2.1.1.201). Catalysed by demethylmenaquinone methyltransferase / 2-methoxy-6-polyprenyl-1,4-benzoquinol methylase: CI807_08640.
Step 8: 5-Methoxy-2-methyl-3-(all-trans-polyprenyl)benzene-1,4-diol => 3-Demethylubiquinol. 5-Methoxy-2-methyl-3-(all-trans-polyprenyl)benzene-1,4-diol + Reduced acceptor + Oxygen <=> 3-Demethylubiquinol + Acceptor + H2O (R12067, EC 1.14.99.60). Catalysed by 3-demethoxyubiquinol 3-hydroxylase: CI807_03270.
Step 9: 3-Demethylubiquinol => Ubiquinol. S-Adenosyl-L-methionine + 3-Demethylubiquinol <=> S-Adenosyl-L-homocysteine + Ubiquinol (R12657, EC 2.1.1.64). Catalysed by 2-polyprenyl-6-hydroxyphenyl methylase / 3-demethylubiquinone-9 3-methyltransferase: CI807_15240.

Tetrahydrofolate biosynthesis, GTP => THF (module M00126, complete in this genome):
Step 1: GTP => Formamidopyrimidine nucleoside triphosphate. GTP + H2O <=> Formamidopyrimidine nucleoside triphosphate (R00428, EC 3.5.4.16). Catalysed by GTP cyclohydrolase IA: folE (CI807_00735), folE (CI807_27840); GTP cyclohydrolase IB: CI807_06175.
Step 2: Formamidopyrimidine nucleoside triphosphate => 2,5-Diaminopyrimidine nucleoside triphosphate. Formamidopyrimidine nucleoside triphosphate + H2O <=> 2,5-Diaminopyrimidine nucleoside triphosphate + Formate (R05046, EC 3.5.4.16). Catalysed by GTP cyclohydrolase IA: folE; GTP cyclohydrolase IB: CI807_06175.
Step 3: 2,5-Diaminopyrimidine nucleoside triphosphate <=> 2,5-Diamino-6-(5'-triphosphoryl-3',4'-trihydroxy-2'-oxopentyl)-amino-4-oxopyrimidine (R05048, EC 3.5.4.16). Catalysed by GTP cyclohydrolase IA: folE; GTP cyclohydrolase IB: CI807_06175.
Step 4: 2,5-Diamino-6-(5'-triphosphoryl-3',4'-trihydroxy-2'-oxopentyl)-amino-4-oxopyrimidine => 7,8-Dihydroneopterin 3'-triphosphate. 7,8-Dihydroneopterin 3'-triphosphate + H2O <=> 2,5-Diamino-6-(5'-triphosphoryl-3',4'-trihydroxy-2'-oxopentyl)-amino-4-oxopyrimidine (R04639, EC 3.5.4.16). Catalysed by GTP cyclohydrolase IA: folE; GTP cyclohydrolase IB: CI807_06175.
Step 5: 7,8-Dihydroneopterin 3'-triphosphate => Dihydroneopterin phosphate. Reaction R04638.
Step 6: Dihydroneopterin phosphate => 7,8-Dihydroneopterin. Reaction R04621.
Alternative to steps 5-6: 7,8-Dihydroneopterin 3'-triphosphate => 7,8-Dihydroneopterin. 7,8-Dihydroneopterin 3'-triphosphate + 3 H2O <=> 7,8-Dihydroneopterin + 3 Orthophosphate (R04620, EC 3.1.3.1). Catalysed by alkaline phosphatase D: CI807_10945, CI807_16395.
Step 7: 7,8-Dihydroneopterin => 6-(Hydroxymethyl)-7,8-dihydropterin. 7,8-Dihydroneopterin <=> Glycolaldehyde + 6-(Hydroxymethyl)-7,8-dihydropterin (R03504, EC 4.1.2.25). Catalysed by 7,8-dihydroneopterin aldolase/epimerase/oxygenase: folB (CI807_03435).
Step 8: 6-(Hydroxymethyl)-7,8-dihydropterin => 6-Hydroxymethyl-7,8-dihydropterin diphosphate. ATP + 6-(Hydroxymethyl)-7,8-dihydropterin <=> AMP + 6-Hydroxymethyl-7,8-dihydropterin diphosphate (R03503, EC 2.7.6.3). Catalysed by 2-amino-4-hydroxy-6-hydroxymethyldihydropteridine diphosphokinase: folK (CI807_01765), folK (CI807_03430).
Step 9: From the product of step 7: 6-(Hydroxymethyl)-7,8-dihydropterin => Dihydropteroate. 6-(Hydroxymethyl)-7,8-dihydropterin + 4-Aminobenzoate <=> Dihydropteroate + H2O (R03066, EC 2.5.1.15). Catalysed by dihydropteroate synthase: folP (CI807_01870).
Step 10: From the product of step 8: 6-Hydroxymethyl-7,8-dihydropterin diphosphate => Dihydropteroate. 6-Hydroxymethyl-7,8-dihydropterin diphosphate + 4-Aminobenzoate <=> Diphosphate + Dihydropteroate (R03067, EC 2.5.1.15). Catalysed by dihydropteroate synthase: folP.
Step 11: Dihydropteroate => Dihydrofolate. ATP + Dihydropteroate + L-Glutamate <=> ADP + Orthophosphate + Dihydrofolate (R02237, EC 6.3.2.12, 6.3.2.17). Catalysed by dihydrofolate synthase / folylpolyglutamate synthase: CI807_27035.
Step 12: Dihydrofolate <=> Tetrahydrofolate. Tetrahydrofolate + NAD+ <=> Dihydrofolate + NADH + H+ (R00936, EC 1.5.1.3). Catalysed by dihydrofolate reductase: CI807_04700. Alternatively: Tetrahydrofolate + NADP+ <=> Dihydrofolate + NADPH + H+ (R00939, EC 1.5.1.3). Catalysed by dihydrofolate reductase: CI807_04700.

Pyridoxal phosphate biosynthesis, erythrose-4P => pyridoxal-P (module M00124, complete in this genome):
Step 1: D-Erythrose 4-phosphate <=> 4-Phospho-D-erythronate. D-Erythrose 4-phosphate + NAD+ + H2O <=> 4-Phospho-D-erythronate + NADH + H+ (R01825, EC 1.2.1.72). Catalysed by D-erythrose 4-phosphate dehydrogenase: epd (CI807_04180).
Step 2: 4-Phospho-D-erythronate <=> 2-Oxo-3-hydroxy-4-phosphobutanoate. 4-Phospho-D-erythronate + NAD+ <=> 2-Oxo-3-hydroxy-4-phosphobutanoate + NADH + H+ (R04210, EC 1.1.1.290). Catalysed by erythronate-4-phosphate dehydrogenase: CI807_14595.
Step 3: 2-Oxo-3-hydroxy-4-phosphobutanoate <=> O-Phospho-4-hydroxy-L-threonine. O-Phospho-4-hydroxy-L-threonine + 2-Oxoglutarate <=> 2-Oxo-3-hydroxy-4-phosphobutanoate + L-Glutamate (R05085, EC 2.6.1.52). Catalysed by phosphoserine aminotransferase: CI807_15265.
Step 4: O-Phospho-4-hydroxy-L-threonine => 2-Amino-3-oxo-4-phosphonooxybutyrate. O-Phospho-4-hydroxy-L-threonine + NAD+ <=> 2-Amino-3-oxo-4-phosphonooxybutyrate + NADH + H+ (R05681, EC 1.1.1.262). Catalysed by 4-hydroxythreonine-4-phosphate dehydrogenase: pdxA (CI807_03385).
Step 5: 2-Amino-3-oxo-4-phosphonooxybutyrate => 3-Amino-2-oxopropyl phosphate. 2-Amino-3-oxo-4-phosphonooxybutyrate <=> 3-Amino-2-oxopropyl phosphate + CO2 (R07406, EC 1.1.1.262). Catalysed by 4-hydroxythreonine-4-phosphate dehydrogenase: pdxA.
Step 6: 3-Amino-2-oxopropyl phosphate => Pyridoxine phosphate. 3-Amino-2-oxopropyl phosphate + 1-Deoxy-D-xylulose 5-phosphate <=> Pyridoxine phosphate + Orthophosphate + 2 H2O (R05838, EC 2.6.99.2). Catalysed by pyridoxine 5-phosphate synthase: CI807_12210.
Step 7: Pyridoxine phosphate => Pyridoxal phosphate. Pyridoxine phosphate + Oxygen <=> Hydrogen peroxide + Pyridoxal phosphate (R00278, EC 1.4.3.5). Catalysed by pyridoxamine 5'-phosphate oxidase: pdxH (CI807_13545).

Pyrimidine ribonucleotide biosynthesis, UMP => UDP/UTP,CDP/CTP (module M00052, complete in this genome):
Step 1: UMP <=> UDP. ATP + UMP <=> ADP + UDP (R00158, EC 2.7.4.22). Catalysed by uridylate kinase: CI807_13235.
Step 2: UDP <=> UTP. ATP + UDP <=> ADP + UTP (R00156, EC 2.7.4.6). Catalysed by nucleoside-diphosphate kinase: CI807_00355.
Step 3: UTP => CTP. ATP + UTP + Ammonia <=> ADP + Orthophosphate + CTP (R00571, EC 6.3.4.2). Catalysed by CTP synthase: pyrG (CI807_13315). Alternatively: ATP + UTP + L-Glutamine + H2O <=> ADP + Orthophosphate + CTP + L-Glutamate (R00573, EC 6.3.4.2). Catalysed by CTP synthase: pyrG.
Step 4: CTP <=> CDP. ATP + CDP <=> ADP + CTP (R00570, EC 2.7.4.6). Catalysed by nucleoside-diphosphate kinase: CI807_00355.

NAD biosynthesis, aspartate => quinolinate => NAD (module M00115, complete in this genome):
Step 1: L-Aspartate => Iminoaspartate. L-Aspartate + Oxygen <=> Iminoaspartate + Hydrogen peroxide (R00481, EC 1.4.3.16). Catalysed by L-aspartate oxidase: CI807_14180.
Step 2: Iminoaspartate => Quinolinate. Quinolinate + 2 H2O + Orthophosphate <=> Iminoaspartate + Glycerone phosphate (R04292, EC 2.5.1.72). Catalysed by quinolinate synthase: CI807_30735.
Step 3: Quinolinate => Nicotinate D-ribonucleotide. Nicotinate D-ribonucleotide + Diphosphate + CO2 <=> Quinolinate + 5-Phospho-alpha-D-ribose 1-diphosphate (R03348, EC 2.4.2.19). Catalysed by nicotinate-nucleotide pyrophosphorylase (carboxylating): CI807_10855.
Step 4: Nicotinate D-ribonucleotide => Deamino-NAD+. ATP + Nicotinate D-ribonucleotide <=> Diphosphate + Deamino-NAD+ (R03005, EC 2.7.7.18). Catalysed by nicotinate-nucleotide adenylyltransferase: CI807_02555.
Step 5: Deamino-NAD+ => NAD+. ATP + Deamino-NAD+ + Ammonia <=> AMP + Diphosphate + NAD+ (R00189, EC 6.3.1.5). Catalysed by NAD+ synthase: CI807_09440, CI807_19065.

Coenzyme A biosynthesis, pantothenate => CoA (module M00120, complete in this genome):
Step 1: Pantothenate => D-4'-Phosphopantothenate. ATP + Pantothenate <=> ADP + D-4'-Phosphopantothenate (R03018, EC 2.7.1.33). Catalysed by type III pantothenate kinase: CI807_03180.
Step 2: D-4'-Phosphopantothenate => (R)-4'-Phosphopantothenoyl-L-cysteine. CTP + D-4'-Phosphopantothenate + L-Cysteine <=> CMP + Diphosphate + (R)-4'-Phosphopantothenoyl-L-cysteine (R04231, EC 6.3.2.5). Catalysed by phosphopantothenoylcysteine decarboxylase / phosphopantothenate---cysteine ligase: coaBC (CI807_05630).
Step 3: (R)-4'-Phosphopantothenoyl-L-cysteine => Pantetheine 4'-phosphate. (R)-4'-Phosphopantothenoyl-L-cysteine <=> Pantetheine 4'-phosphate + CO2 (R03269, EC 4.1.1.36). Catalysed by phosphopantothenoylcysteine decarboxylase / phosphopantothenate---cysteine ligase: coaBC.
Step 4: Pantetheine 4'-phosphate => Dephospho-CoA. ATP + Pantetheine 4'-phosphate <=> Diphosphate + Dephospho-CoA (R03035, EC 2.7.7.3). Catalysed by pantetheine-phosphate adenylyltransferase: CI807_04630.
Step 5: Dephospho-CoA => CoA. ATP + Dephospho-CoA <=> ADP + CoA (R00130, EC 2.7.1.24). Catalysed by dephospho-CoA kinase: CI807_10820.

Biotin biosynthesis, pimeloyl-ACP/CoA => biotin (module M00123, complete in this genome):
Step 1: Pimeloyl-[acyl-carrier protein] => 8-Amino-7-oxononanoate. Pimeloyl-[acyl-carrier protein] + L-Alanine <=> 8-Amino-7-oxononanoate + Acyl-carrier protein + CO2 (R10124, EC 2.3.1.47). Catalysed by 8-amino-7-oxononanoate synthase: bioF (CI807_03700).
Step 2: New starting compound: Pimeloyl-CoA => 8-Amino-7-oxononanoate. Pimeloyl-CoA + L-Alanine <=> 8-Amino-7-oxononanoate + CoA + CO2 (R03210, EC 2.3.1.47). Catalysed by 8-amino-7-oxononanoate synthase: bioF.
Step 3: 8-Amino-7-oxononanoate => 7,8-Diaminononanoate. S-Adenosyl-L-methionine + 8-Amino-7-oxononanoate <=> S-Adenosyl-4-methylthio-2-oxobutanoate + 7,8-Diaminononanoate (R03231, EC 2.6.1.62). Catalysed by adenosylmethionine---8-amino-7-oxononanoate aminotransferase: CI807_04300.
Step 4: 7,8-Diaminononanoate => Dethiobiotin. ATP + 7,8-Diaminononanoate + CO2 <=> ADP + Orthophosphate + Dethiobiotin (R03182, EC 6.3.3.3). Catalysed by dethiobiotin synthetase: bioD (CI807_03685).
Step 5: Dethiobiotin => Biotin. Dethiobiotin + Sulfur donor + 2 S-Adenosyl-L-methionine + 2 e- + 2 H+ <=> Biotin + 2 L-Methionine + 2 5'-Deoxyadenosine (R01078, EC 2.8.1.6). Catalysed by biotin synthase: bioB (CI807_03705).

Molybdenum cofactor biosynthesis, GTP => molybdenum cofactor (module M00880, complete in this genome):
Step 1: GTP => (8S)-3',8-Cyclo-7,8-dihydroguanosine 5'-triphosphate. GTP + S-Adenosyl-L-methionine + Reduced acceptor <=> (8S)-3',8-Cyclo-7,8-dihydroguanosine 5'-triphosphate + 5'-Deoxyadenosine + L-Methionine + Acceptor (R09394, EC 4.1.99.22). Catalysed by GTP 3',8-cyclase: CI807_29690.
Step 2: (8S)-3',8-Cyclo-7,8-dihydroguanosine 5'-triphosphate => Precursor Z. (8S)-3',8-Cyclo-7,8-dihydroguanosine 5'-triphosphate + H2O <=> Precursor Z + Diphosphate (R11372, EC 4.6.1.17). Catalysed by cyclic pyranopterin monophosphate synthase: moaC (CI807_11845).
Step 3: Precursor Z => Molybdopterin. Precursor Z + 2 Thiocarboxy-[sulfur-carrier protein] <=> Molybdopterin + 2 Sulfur-carrier protein (R09395, EC 2.8.1.12). Catalysed by molybdopterin synthase catalytic subunit: CI807_11855.
Step 4: Molybdopterin => Adenylated molybdopterin. ATP + Molybdopterin <=> Diphosphate + Adenylated molybdopterin (R09726, EC 2.7.7.75). Catalysed by molybdopterin adenylyltransferase: moaB (CI807_15815).
Step 5: Adenylated molybdopterin => Molybdoenzyme molybdenum cofactor. Adenylated molybdopterin + Molybdate <=> Molybdoenzyme molybdenum cofactor + AMP + H2O (R09735, EC 2.10.1.1). Catalysed by molybdopterin molybdotransferase: CI807_15820.

Adenine ribonucleotide biosynthesis, IMP => ADP,ATP (module M00049, complete in this genome):
Step 1: IMP => N6-(1,2-Dicarboxyethyl)-AMP. GTP + IMP + L-Aspartate <=> GDP + Orthophosphate + N6-(1,2-Dicarboxyethyl)-AMP (R01135, EC 6.3.4.4). Catalysed by adenylosuccinate synthase: CI807_09330.
Step 2: N6-(1,2-Dicarboxyethyl)-AMP => AMP. N6-(1,2-Dicarboxyethyl)-AMP <=> Fumarate + AMP (R01083, EC 4.3.2.2). Catalysed by adenylosuccinate lyase: CI807_18180.
Step 3: AMP => ADP. ATP + AMP <=> 2 ADP (R00127, EC 2.7.4.3). Catalysed by adenylate kinase: CI807_13070.
Step 4: ADP => ATP. ATP + NDP <=> ADP + Nucleoside triphosphate (R00331, EC 2.7.4.6). Catalysed by nucleoside-diphosphate kinase: CI807_00355.

Lipoic acid biosynthesis, plants and bacteria, octanoyl-ACP => dihydrolipoyl-E2/H (module M00881, complete in this genome):
Step 1: Octanoyl-[acp] => [Lipoyl-carrier protein E2]-N6-octanoyl-L-lysine. Octanoyl-[acp] + Lipoyl-carrier protein E2 <=> [Lipoyl-carrier protein E2]-N6-octanoyl-L-lysine + Acyl-carrier protein (R12427, EC 2.3.1.181). Catalysed by lipoyl(octanoyl) transferase: CI807_02510.
Step 2: [Lipoyl-carrier protein E2]-N6-octanoyl-L-lysine => Enzyme N6-(dihydrolipoyl)lysine. [Lipoyl-carrier protein E2]-N6-octanoyl-L-lysine + [Fe-S] cluster scaffold protein carrying a [4Fe-4S]2+ cluster + 2 S-Adenosyl-L-methionine + 2 Reduced [2Fe-2S] ferredoxin + 8 H+ <=> Enzyme N6-(dihydrolipoyl)lysine + [Fe-S] cluster scaffold protein + 2 Hydrogen sulfide + 4 Fe2+ + 2 L-Methionine + 2 5'-Deoxyadenosine + 2 Oxidized [2Fe-2S] ferredoxin (R12423, EC 2.8.1.8). Catalysed by lipoyl synthase: lipA (CI807_02505).
Step 3: From the substrate of step 1: Octanoyl-[acp] => [Glycine cleavage system H]-N6-octanoyl-L-lysine. Octanoyl-[acp] + Glycine cleavage system H <=> [Glycine cleavage system H]-N6-octanoyl-L-lysine + Acyl-carrier protein (R12428, EC 2.3.1.181). Catalysed by lipoyl(octanoyl) transferase: CI807_02510.
Step 4: [Glycine cleavage system H]-N6-octanoyl-L-lysine => Dihydrolipoylprotein. [Glycine cleavage system H]-N6-octanoyl-L-lysine + [Fe-S] cluster scaffold protein carrying a [4Fe-4S]2+ cluster + 2 S-Adenosyl-L-methionine + 2 Reduced [2Fe-2S] ferredoxin + 8 H+ <=> Dihydrolipoylprotein + [Fe-S] cluster scaffold protein + 2 Hydrogen sulfide + 4 Fe2+ + 2 L-Methionine + 2 5'-Deoxyadenosine + 2 Oxidized [2Fe-2S] ferredoxin (R12424, EC 2.8.1.8). Catalysed by lipoyl synthase: lipA.

Glutathione biosynthesis, glutamate => glutathione (module M00118, complete in this genome):
Step 1: L-Glutamate => gamma-L-Glutamyl-L-cysteine. ATP + L-Glutamate + L-Cysteine <=> ADP + Orthophosphate + gamma-L-Glutamyl-L-cysteine (R00894, EC 6.3.2.2). Catalysed by glutamate---cysteine ligase: CI807_07795.
Step 2: gamma-L-Glutamyl-L-cysteine => Glutathione. ATP + gamma-L-Glutamyl-L-cysteine + Glycine <=> ADP + Orthophosphate + Glutathione (R00497, EC 6.3.2.3). Catalysed by glutathione synthase: CI807_04445.

Cobalamin biosynthesis, aerobic, uroporphyrinogen III => precorrin 2 => cobyrinate a,c-diamide (module M00925, partly present):
Step 1: Uroporphyrinogen III => Precorrin 2. 2 S-Adenosyl-L-methionine + Uroporphyrinogen III <=> 2 S-Adenosyl-L-homocysteine + Precorrin 2 (R03194, EC 2.1.1.107). Catalysed by uroporphyrin-III C-methyltransferase / precorrin-2 dehydrogenase / sirohydrochlorin ferrochelatase: cobA (CI807_18265); uroporphyrin-III C-methyltransferase: cobA (CI807_29270).
Step 2: Precorrin 2 => Precorrin 3A. S-Adenosyl-L-methionine + Precorrin 2 <=> S-Adenosyl-L-homocysteine + Precorrin 3A + H+ (R03948, EC 2.1.1.130). Catalysed by precorrin-2/cobalt-factor-2 C20-methyltransferase: CI807_09745.
Step 3: Precorrin 3A => Precorrin 3B. Precorrin 3A + Oxygen + NADH + H+ <=> Precorrin 3B + NAD+ + H2O (R05217, EC 1.14.13.83). Catalysed by precorrin-3B synthase: cobG (CI807_09735).
Step 4: Precorrin 3B => Precorrin 4. S-Adenosyl-L-methionine + Precorrin 3B <=> S-Adenosyl-L-homocysteine + Precorrin 4 (R05180, EC 2.1.1.131). Catalysed by cobalt-precorrin 5A hydrolase / cobalt-factor III methyltransferase / precorrin-3B C17-methyltransferase: cobJ (CI807_09750).
Step 5: Precorrin 4 => Precorrin 5. S-Adenosyl-L-methionine + Precorrin 4 <=> S-Adenosyl-L-homocysteine + Precorrin 5 (R05181, EC 2.1.1.133). Catalysed by precorrin-4/cobalt-precorrin-4 C11-methyltransferase: cobM (CI807_20095).
Step 6: Precorrin 5 => Precorrin 6X. Precorrin 6X + Acetate + S-Adenosyl-L-homocysteine <=> Precorrin 5 + S-Adenosyl-L-methionine + H2O (R05219, EC 2.1.1.152). Catalysed by precorrin-6A synthase: CI807_18905.
Step 7: Precorrin 6X => Precorrin 6Y. Precorrin 6Y + NADP+ <=> Precorrin 6X + NADPH + H+ (R05150, EC 1.3.1.54). Catalysed by precorrin-6A/cobalt-precorrin-6A reductase: CI807_09725.
Step 8: Precorrin 6Y => Precorrin 8X. 2 S-Adenosyl-L-methionine + Precorrin 6Y <=> 2 S-Adenosyl-L-homocysteine + Precorrin 8X + CO2 (R05149, EC 2.1.1.132). Catalysed by precorrin-6B C5,15-methyltransferase / cobalt-precorrin-6B C5,C15-methyltransferase: CI807_09730.
Step 9: Precorrin 8X <=> Hydrogenobyrinate (R05177, EC 5.4.99.61). Catalysed by precorrin-8X/cobalt-precorrin-8 methylmutase: CI807_09740.
Step 10: Hydrogenobyrinate => Hydrogenobyrinate a,c diamide. Hydrogenobyrinate + 2 L-Glutamine + 2 ATP + 2 H2O <=> Hydrogenobyrinate a,c diamide + 2 Orthophosphate + 2 L-Glutamate + 2 ADP (R05224, EC 6.3.5.9). Catalysed by cobyrinic acid a,c-diamide synthase: CI807_28565.
